One subsystem of KBase model GCF_001402875.1, a genome-scale metabolic model of Blastochloris viridis: 3 reactions and 2 genes.
The model file names no subsystems; reactions are grouped by the subsystem or pathway that their identifiers have in BiGG, VMH, KEGG or MetaCyc, so a group may be only a fragment of its pathway.

1. Geranylgeranyl-diphosphate:geranylgeranyl-diphosphate geranylgeranyltransferase, EC 2.5.1.32, 2.5.1.99
   2 Geranylgeranyl diphosphate -> PPi + H+ + Prephytoene diphosphate  (cytosol)
   Genes: BVIR_RS02915 and BVIR_RS07610

2. prephytoene diphosphate:geranylgeranyl-diphosphate geranylgeranyltransferase, EC 2.5.1.32
   Prephytoene diphosphate -> PPi + H+ + 15-cis-Phytoene  (cytosol)
   Genes: BVIR_RS02915 and BVIR_RS07610

3. prephytoene diphosphate:geranylgeranyl-diphosphate geranylgeranyltransferase, EC 2.5.1.32
   Prephytoene diphosphate -> PPi + H+ + Phytoene  (cytosol)
   Genes: BVIR_RS02915 and BVIR_RS07610

Genes: BVIR_RS02915, BVIR_RS07610

Subsystem: Carotenoid biosynthesis